# Cardiolipin Biosynthesis CL(20:5(5Z,8Z,11Z,14Z,17Z)/18:0/20:5(5Z,8Z,11Z,14Z,17Z)/18:0) (SMP0319169)

Organism: Mus musculus
Category: Metabolite Pathway / Metabolic

## Summary
Cardiolipin (CL) is an important component of the inner mitochondrial membrane where it constitutes about 20% of the total lipid composition. It is essential for the optimal function of numerous enzymes that are involved in mitochondrial energy metabolism (Wikipedia). Cardiolipin biosynthesis occurs mainly in the mitochondria, but there also exists an alternative synthesis route for CDP-diacylglycerol that takes place in the endoplasmic reticulum. This second route may supplement this pathway. All membrane-localized enzymes are coloured dark green in the image. First, dihydroxyacetone phosphate (or glycerone phosphate) from glycolysis is used by the cytosolic enzyme glycerol-3-phosphate dehydrogenase [NAD(+)] to synthesize sn-glycerol 3-phosphate. Second, the mitochondrial outer membrane enzyme glycerol-3-phosphate acyltransferase esterifies an acyl-group to the sn-1 position of sn-glycerol 3-phosphate to form 1-acyl-sn-glycerol 3-phosphate (lysophosphatidic acid or LPA). Third, the enzyme 1-acyl-sn-glycerol-3-phosphate acyltransferase converts LPA into phosphatidic acid (PA or 1,2-diacyl-sn-glycerol 3-phosphate) by esterifying an acyl-group to the sn-2 position of the glycerol backbone. PA is then transferred to the inner mitochondrial membrane to continue cardiolipin synthesis. Fourth, magnesium-dependent phosphatidate cytidylyltransferase catalyzes the conversion of PA into CDP-diacylglycerol. Fifth, CDP-diacylglycerol--glycerol-3-phosphate 3-phosphatidyltransferase synthesizes phosphatidylglycerophosphate (PGP). Sixth, phosphatidylglycerophosphatase and protein-tyrosine phosphatase dephosphorylates PGP to form phosphatidylglycerol (PG). Last, cardiolipin synthase catalyzes the synthesis of cardiolipin by transferring a phosphatidyl group from a second CDP-diacylglycerol to PG. It requires a divalent metal cation cofactor.

## Proteins
Glycerol-3-phosphate dehydrogenase [NAD(+)], cytoplasmic (Gpd1, P13707); Glycerol-3-phosphate dehydrogenase [NAD(+)], cytoplasmic (Gpd1, Q5DTS5); 1-Acyl-sn-glycerol-3-phosphate acyltransferase epsilon (Agpat5, Q9D1E8); 1-acyl-sn-glycerol-3-phosphate acyltransferase epsilon (Agpat5, Q8CGN6); Phosphatidate cytidylyltransferase 2 (Cds2, Q99L43); Phosphatidate cytidylyltransferase 2 (Cds2, Q6NSU1); CDP-diacylglycerol--glycerol-3-phosphate 3-phosphatidyltransferase, mitochondrial (Pgs1, Q8BHF7); CDP-diacylglycerol--glycerol-3-phosphate 3-phosphatidyltransferase, mitochondrial (Pgs1, Q8R4R7); Phosphatidylglycerophosphatase and protein-tyrosine phosphatase 1 (Ptpmt1, Q66GT5); Phosphatidylglycerophosphatase and protein-tyrosine phosphatase 1 (Ptpmt1, Q9D622); Glycerol-3-phosphate acyltransferase; Cardiolipin synthase

## Genes in the diagram
Gpam, Crls1

## Metabolites
Coenzyme A; Cytidine monophosphate; Cytidine triphosphate; Dihydroxyacetone phosphate; Eicosapentaenoyl-CoA; Glycerol 3-phosphate; Hydrogen Ion; LysoPA(20:5(5Z,8Z,11Z,14Z,17Z)/0:0); NAD; NADH; PA(20:5(5Z,8Z,11Z,14Z,17Z)/18:0); PG(16:0/16:0); Phosphate; Pyrophosphate; Stearoyl-CoA; Water

## Reactions among these elements
1. Dihydroxyacetone phosphate + NADH => Glycerol 3-phosphate + NAD; catalyst: Glycerol-3-phosphate dehydrogenase [NAD(+)], cytoplasmic (Gpd1)
2. Eicosapentaenoyl-CoA + Glycerol 3-phosphate => Coenzyme A + LysoPA(20:5(5Z,8Z,11Z,14Z,17Z)/0:0); catalyst: Glycerol-3-phosphate acyltransferase (Gpam)

## References
PMID 3027100, PMID 3755721, PMID 3015943, PMID 1721057, PMID 16682971, PMID 16141072